Pathway: Sphingolipid metabolism - Pedobacter sp. D749
KEGG pathway pev00600
Organism: Pedobacter sp. D749 (Prokaryotes > Bacteria > Bacteroidota > Pedobacter)
Derived from the reference map by orthology, which does not show that the pathway is active here.
Only part of this genome's gene assignments is listed here.
Class: Metabolism > Lipid metabolism

## Reactions
* Glucosylceramide => N-Acylsphingosine. Glucosylceramide + H2O <=> D-Glucose + N-Acylsphingosine (R01498, EC 3.2.1.45). Catalysed by glucosylceramidase: KYH19_08710.
* Gangliotriaosylceramide-II3 sulfate => Lactosylceramide sulfate. Gangliotriaosylceramide-II3 sulfate + H2O <=> Lactosylceramide sulfate + N-Acetyl-D-galactosamine (R12963, EC 3.2.1.52). Catalysed by hexosaminidase: KYH19_23560.
* Globoside => alpha-D-Galactosyl-(1->4)-beta-D-galactosyl-(1->4)-beta-D-glucosyl-(1<->1)-ceramide. alpha-D-Galactosyl-(1->4)-beta-D-galactosyl-(1->4)-beta-D-glucosyl-(1<->1)-ceramide + N-Acetyl-D-galactosamine <=> Globoside + H2O (R04184, EC 3.2.1.52). Catalysed by hexosaminidase: KYH19_23560.
* N-Acetyl-D-galactosaminyl-(N-acetylneuraminyl)-D-galactosyl-D-glucosylceramide => GM3. N-Acetyl-D-galactosaminyl-(N-acetylneuraminyl)-D-galactosyl-D-glucosylceramide + H2O <=> GM3 + N-Acetyl-D-galactosamine (R04586, EC 3.2.1.52). Catalysed by hexosaminidase: KYH19_23560.
* GA2 => Lactosylceramide. GA2 + H2O <=> Lactosylceramide + N-Acetyl-D-galactosamine (R03492, EC 3.2.1.52). Catalysed by hexosaminidase: KYH19_23560.
* D-Glucosylsphingosine => Sphingosine. D-Glucosylsphingosine + H2O <=> D-Glucose + Sphingosine (R13178, EC 3.2.1.45). Catalysed by glucosylceramidase: KYH19_08710.
